Microbial metabolism in diverse environments - Blattabacterium sp. (Blattella germanica) Bge
KEGG pathway bbl01120
Organism: Blattabacterium sp. (Blattella germanica) Bge (Prokaryotes > Bacteria > Bacteroidota > Blattabacterium)
Genes are placed on KEGG's reference pathway by orthology. The organism may not use every step.
Class: Pathway map

[Pentose phosphate pathway, non-oxidative phase, fructose-6P => ribose-5P (module M00007, complete in this genome)]
1) D-Fructose 6-phosphate + D-Glyceraldehyde 3-phosphate <=> D-Erythrose 4-phosphate + D-Xylulose 5-phosphate (R01067, EC 2.2.1.1). Catalysed by transketolase: BLBBGE_403, BLBBGE_404.
2) D-Erythrose 4-phosphate + D-Fructose 6-phosphate <=> Sedoheptulose 7-phosphate + D-Glyceraldehyde 3-phosphate. Sedoheptulose 7-phosphate + D-Glyceraldehyde 3-phosphate <=> D-Erythrose 4-phosphate + D-Fructose 6-phosphate (R08575, EC 2.2.1.2). Catalysed by transaldolase: BLBBGE_213.
3) Sedoheptulose 7-phosphate + D-Glyceraldehyde 3-phosphate <=> D-Ribose 5-phosphate + D-Xylulose 5-phosphate (R01641, EC 2.2.1.1). Catalysed by transketolase: BLBBGE_403, BLBBGE_404.
4) D-Xylulose 5-phosphate <=> D-Ribulose 5-phosphate. D-Ribulose 5-phosphate <=> D-Xylulose 5-phosphate (R01529, EC 5.1.3.1). Catalysed by ribulose-phosphate 3-epimerase: rpe (BLBBGE_347).
5) D-Ribulose 5-phosphate <=> D-Ribose 5-phosphate. D-Ribose 5-phosphate <=> D-Ribulose 5-phosphate (R01056, EC 5.3.1.6). Catalysed by ribose 5-phosphate isomerase B: rpiB (BLBBGE_295).

[Reductive pentose phosphate cycle (Calvin cycle) (module M00165, partly present)]
1) CO2 + D-Ribulose 1,5-bisphosphate <=> 3-Phospho-D-glycerate. Reaction R00024. No gene is listed for this step.
2) 3-Phospho-D-glycerate <=> 3-Phospho-D-glyceroyl phosphate. ATP + 3-Phospho-D-glycerate <=> ADP + 3-Phospho-D-glyceroyl phosphate (R01512, EC 2.7.2.3). Catalysed by phosphoglycerate kinase: pgk (BLBBGE_294).
3) 3-Phospho-D-glyceroyl phosphate <=> D-Glyceraldehyde 3-phosphate. D-Glyceraldehyde 3-phosphate + Orthophosphate + NAD+ <=> 3-Phospho-D-glyceroyl phosphate + NADH + H+ (R01061, EC 1.2.1.12). Catalysed by glyceraldehyde 3-phosphate dehydrogenase (phosphorylating): gapA (BLBBGE_043).
4) D-Glyceraldehyde 3-phosphate <=> Glycerone phosphate (R01015, EC 5.3.1.1). Catalysed by triosephosphate isomerase (TIM): tpiA (BLBBGE_104).
5) D-Glyceraldehyde 3-phosphate + Glycerone phosphate <=> D-Fructose 1,6-bisphosphate. D-Fructose 1,6-bisphosphate <=> Glycerone phosphate + D-Glyceraldehyde 3-phosphate (R01068, EC 4.1.2.13). Catalysed by fructose-bisphosphate aldolase, class II: fba (BLBBGE_476).
6) D-Fructose 1,6-bisphosphate <=> D-Fructose 6-phosphate. D-Fructose 1,6-bisphosphate + H2O <=> D-Fructose 6-phosphate + Orthophosphate (R00762, EC 3.1.3.11). Catalysed by fructose-1,6-bisphosphatase I: fbp (BLBBGE_509).
7) D-Fructose 6-phosphate + D-Glyceraldehyde 3-phosphate <=> D-Erythrose 4-phosphate + D-Xylulose 5-phosphate. Reaction R01067 (BLBBGE_403, BLBBGE_404), as in step 1 of module M00007.
8) D-Erythrose 4-phosphate + Glycerone phosphate <=> Sedoheptulose 1,7-bisphosphate. Sedoheptulose 1,7-bisphosphate <=> Glycerone phosphate + D-Erythrose 4-phosphate (R01829, EC 4.1.2.13). Catalysed by fructose-bisphosphate aldolase, class II: fba.
9) From the product of step 7: D-Erythrose 4-phosphate + D-Fructose 6-phosphate <=> Sedoheptulose 7-phosphate + D-Glyceraldehyde 3-phosphate. Reaction R08575 (BLBBGE_213), as in step 2 of module M00007.
10) From the product of step 8: Sedoheptulose 1,7-bisphosphate <=> Sedoheptulose 7-phosphate. Reaction R01845. No gene is listed for this step.
11) Sedoheptulose 7-phosphate + D-Glyceraldehyde 3-phosphate <=> D-Ribose 5-phosphate + D-Xylulose 5-phosphate. Reaction R01641 (BLBBGE_403, BLBBGE_404), as in step 3 of module M00007.
12) D-Ribose 5-phosphate <=> D-Ribulose 5-phosphate. Reaction R01056 (rpiB), as in step 5 of module M00007.
13) From the product of step 11: D-Xylulose 5-phosphate <=> D-Ribulose 5-phosphate. Reaction R01529 (rpe), as in step 4 of module M00007.
14) D-Ribulose 5-phosphate <=> D-Ribulose 1,5-bisphosphate. Reaction R01523. No gene is listed for this step.

[Assimilatory sulfate reduction, sulfate => H2S (module M00176, partly present)]
1) Sulfate <=> Adenylyl sulfate. ATP + Sulfate <=> Diphosphate + Adenylyl sulfate (R00529, EC 2.7.7.4). Catalysed by sulfate adenylyltransferase subunit 1: cysN (BLBBGE_275); sulfate adenylyltransferase subunit 2: cysD (BLBBGE_274).
2) Adenylyl sulfate <=> 3'-Phosphoadenylyl sulfate. Reaction R00509. No gene is listed for this step.
3) 3'-Phosphoadenylyl sulfate <=> Sulfite. Thioredoxin + 3'-Phosphoadenylyl sulfate <=> Thioredoxin disulfide + Sulfite + Adenosine 3',5'-bisphosphate (R02021, EC 1.8.4.8). Catalysed by phosphoadenosine phosphosulfate reductase: cysH (BLBBGE_273).
4) Sulfite <=> Hydrogen sulfide. Hydrogen sulfide + 3 NADP+ + 3 H2O <=> Sulfite + 3 NADPH + 3 H+ (R00858, EC 1.8.1.2). Catalysed by sulfite reductase (NADPH) flavoprotein alpha-component: cysJ (BLBBGE_279); sulfite reductase (NADPH) hemoprotein beta-component: cysI (BLBBGE_280).

[Further reactions]
- Acetyl-CoA <=> Malonyl-CoA. ATP + Acetyl-CoA + HCO3- <=> ADP + Orthophosphate + Malonyl-CoA (R00742, EC 6.4.1.2). Catalysed by acetyl-CoA carboxylase, biotin carboxylase subunit: accC (BLBBGE_517); acetyl-CoA carboxylase carboxyl transferase subunit alpha: accA (BLBBGE_154); acetyl-CoA carboxylase carboxyl transferase subunit beta: accD (BLBBGE_477); acetyl-CoA carboxylase biotin carboxyl carrier protein: accB (BLBBGE_516).
- Succinate <=> Fumarate. Quinone + Succinate <=> Hydroquinone + Fumarate (R02164, EC 1.3.5.1). Catalysed by succinate dehydrogenase flavoprotein subunit: sdhA (BLBBGE_152); succinate dehydrogenase iron-sulfur subunit: sdhB (BLBBGE_153); succinate dehydrogenase cytochrome b subunit: sdhC (BLBBGE_151).
- Fumarate <=> (S)-Malate. (S)-Malate <=> Fumarate + H2O (R01082, EC 4.2.1.2). Catalysed by fumarate hydratase, class II: fumC (BLBBGE_536).
- Oxaloacetate <=> (S)-Malate. (S)-Malate + NAD+ <=> Oxaloacetate + NADH + H+ (R00342, EC 1.1.1.37). Catalysed by malate dehydrogenase: mdh (BLBBGE_617).
- Succinate <=> Succinyl-CoA. ATP + Succinate + CoA <=> ADP + Orthophosphate + Succinyl-CoA (R00405, EC 6.2.1.5). Catalysed by succinyl-CoA synthetase alpha subunit: sucD (BLBBGE_039); succinyl-CoA synthetase beta subunit: sucC (BLBBGE_591).
- 2-Oxoglutarate <=> Isocitrate. Isocitrate + NADP+ <=> 2-Oxoglutarate + CO2 + NADPH + H+ (R00267, EC 1.1.1.42). Catalysed by isocitrate dehydrogenase: icd (BLBBGE_272).
- Isocitrate <=> cis-Aconitate. Isocitrate <=> cis-Aconitate + H2O (R01900, EC 4.2.1.3). Catalysed by aconitate hydratase: acnA (BLBBGE_017).
- cis-Aconitate <=> Citrate. Citrate <=> cis-Aconitate + H2O (R01325, EC 4.2.1.3). Catalysed by aconitate hydratase: acnA.
- Oxaloacetate + Acetyl-CoA <=> Citrate. Citrate + CoA <=> Acetyl-CoA + H2O + Oxaloacetate (R00351, EC 2.3.3.1). Catalysed by citrate synthase: gltA (BLBBGE_540).
- Isocitrate <=> Oxalosuccinate. Isocitrate + NADP+ <=> Oxalosuccinate + NADPH + H+ (R01899, EC 1.1.1.42). Catalysed by isocitrate dehydrogenase: icd.
- Oxalosuccinate <=> 2-Oxoglutarate. Oxalosuccinate <=> 2-Oxoglutarate + CO2 (R00268, EC 1.1.1.42). Catalysed by isocitrate dehydrogenase: icd.
- 2-Oxoglutarate <=> L-Glutamate. L-Glutamate + NADP+ + H2O <=> 2-Oxoglutarate + Ammonia + NADPH + H+ (R00248, EC 1.4.1.3). Catalysed by glutamate dehydrogenase (NAD(P)+): gdhA (BLBBGE_121).
- 5-Oxopentanoate <=> Glutarate. 5-Oxopentanoate + NAD+ + H2O <=> Glutarate + NADH + H+ (R02401, EC 1.2.1.20). Catalysed by succinate-semialdehyde dehydrogenase / glutarate-semialdehyde dehydrogenase: BLBBGE_116.
- 2-Phospho-D-glycerate <=> Phosphoenolpyruvate. 2-Phospho-D-glycerate <=> Phosphoenolpyruvate + H2O (R00658, EC 4.2.1.11). Catalysed by enolase 1/2/3: eno (BLBBGE_264).
- 10-Formyltetrahydrofolate <=> 5,10-Methenyltetrahydrofolate. 5,10-Methenyltetrahydrofolate + H2O <=> 10-Formyltetrahydrofolate + H+ (R01655, EC 3.5.4.9). Catalysed by methylenetetrahydrofolate dehydrogenase (NADP+) / methenyltetrahydrofolate cyclohydrolase: folD (BLBBGE_442).
- 5,10-Methenyltetrahydrofolate <=> 5,10-Methylenetetrahydrofolate. 5,10-Methylenetetrahydrofolate + NADP+ <=> 5,10-Methenyltetrahydrofolate + NADPH (R01220, EC 1.5.1.5). Catalysed by methylenetetrahydrofolate dehydrogenase (NADP+) / methenyltetrahydrofolate cyclohydrolase: folD.
- 5,10-Methylenetetrahydrofolate <=> 5-Methyltetrahydrofolate. 5-Methyltetrahydrofolate + NAD+ <=> 5,10-Methylenetetrahydrofolate + NADH + H+ (R07168, EC 1.5.1.54). Catalysed by methylenetetrahydrofolate reductase (NADH): metF (BLBBGE_445).
- (2R)-3-Sulfolactate <=> 3-Sulfopyruvate. (2R)-3-Sulfolactate + NAD+ <=> 3-Sulfopyruvate + NADH + H+ (R07136, EC 1.1.1.37). Catalysed by malate dehydrogenase: mdh.
- L-Aspartate <=> 4-Phospho-L-aspartate. ATP + L-Aspartate <=> ADP + 4-Phospho-L-aspartate (R00480, EC 2.7.2.4). Catalysed by bifunctional aspartokinase / homoserine dehydrogenase 1: thrA (BLBBGE_501).
- 4-Phospho-L-aspartate <=> L-Aspartate 4-semialdehyde. L-Aspartate 4-semialdehyde + Orthophosphate + NADP+ <=> 4-Phospho-L-aspartate + NADPH + H+ (R02291, EC 1.2.1.11). Catalysed by aspartate-semialdehyde dehydrogenase: asd (BLBBGE_299).
- Oxaloacetate <=> Phosphoenolpyruvate. ATP + Oxaloacetate <=> ADP + Phosphoenolpyruvate + CO2 (R00341, EC 4.1.1.49). Catalysed by phosphoenolpyruvate carboxykinase (ATP): pckA (BLBBGE_077).
- (S)-Malate <=> Pyruvate + CO2. (S)-Malate + NADP+ <=> Pyruvate + CO2 + NADPH + H+ (R00216, EC 1.1.1.40). Catalysed by malate dehydrogenase (oxaloacetate-decarboxylating)(NADP+): maeB (BLBBGE_412).
- (Z)-But-2-ene-1,2,3-tricarboxylate <=> (2S,3R)-3-Hydroxybutane-1,2,3-tricarboxylate. (2S,3R)-3-Hydroxybutane-1,2,3-tricarboxylate <=> (Z)-But-2-ene-1,2,3-tricarboxylate + H2O (R04425, EC 4.2.1.99). Catalysed by aconitate hydratase A / 2-methylisocitrate dehydratase: acnA.
- Pyruvate <=> Acetyl-CoA. Pyruvate + CoA + NAD+ <=> Acetyl-CoA + CO2 + NADH + H+ (R00209, EC 1.2.1.104). Catalysed by pyruvate dehydrogenase E1 component subunit alpha: pdhA (BLBBGE_099); pyruvate dehydrogenase E1 component subunit beta: pdhB (BLBBGE_446); dihydrolipoyl dehydrogenase: lpdA (BLBBGE_147), lpdA (BLBBGE_214); pyruvate dehydrogenase E2 component (dihydrolipoyllysine-residue acetyltransferase): aceF (BLBBGE_098).
- Succinate semialdehyde <=> Succinate. Succinate semialdehyde + NAD+ + H2O <=> Succinate + NADH + H+ (R00713, EC 1.2.1.16). Catalysed by succinate-semialdehyde dehydrogenase / glutarate-semialdehyde dehydrogenase: BLBBGE_116.
- Succinate semialdehyde <=> Succinate. Succinate semialdehyde + NADP+ + H2O <=> Succinate + NADPH + H+ (R00714, EC 1.2.1.16, 1.2.1.79). Catalysed by succinate-semialdehyde dehydrogenase / glutarate-semialdehyde dehydrogenase: BLBBGE_116.
- L-Glutamate <=> 2-Oxoglutarate. L-Glutamate + NAD+ + H2O <=> 2-Oxoglutarate + Ammonia + NADH + H+ (R00243, EC 1.4.1.3). Catalysed by glutamate dehydrogenase (NAD(P)+): gdhA.
- 2-Oxoglutarate <=> Succinyl-CoA. 2-Oxoglutarate + CoA + NAD+ <=> Succinyl-CoA + CO2 + NADH + H+ (R08549, EC 1.2.1.105). Catalysed by 2-oxoglutarate dehydrogenase E1 component: sucA (BLBBGE_597); dihydrolipoyl dehydrogenase: lpdA; 2-oxoglutarate dehydrogenase E2 component (dihydrolipoamide succinyltransferase): BLBBGE_009, sucB (BLBBGE_596).
- L-Glutamate <=> L-Glutamyl-tRNA(Glu). tRNA(Glu) + L-Glutamate + ATP <=> L-Glutamyl-tRNA(Glu) + Diphosphate + AMP (R05578, EC 6.1.1.17). Catalysed by glutamyl-tRNA synthetase: gltX (BLBBGE_336).
- Porphobilinogen <=> Hydroxymethylbilane. 4 Porphobilinogen + H2O <=> Hydroxymethylbilane + 4 Ammonia (R00084, EC 2.5.1.61). Catalysed by hydroxymethylbilane synthase: hemC (BLBBGE_573).
- Hydroxymethylbilane <=> Uroporphyrinogen III. Hydroxymethylbilane <=> Uroporphyrinogen III + H2O (R03165, EC 4.2.1.75). Catalysed by uroporphyrinogen-III synthase: hemD (BLBBGE_290), hemD (BLBBGE_576).
- Uroporphyrinogen III <=> Precorrin 2. 2 S-Adenosyl-L-methionine + Uroporphyrinogen III <=> 2 S-Adenosyl-L-homocysteine + Precorrin 2 (R03194, EC 2.1.1.107). Catalysed by uroporphyrin-III C-methyltransferase: sirA (BLBBGE_278).
- 3-Phospho-D-glycerate <=> 3-Phosphonooxypyruvate. 3-Phospho-D-glycerate + NAD+ <=> 3-Phosphonooxypyruvate + NADH + H+ (R01513, EC 1.1.1.95). Catalysed by D-3-phosphoglycerate dehydrogenase / 2-oxoglutarate reductase: serA (BLBBGE_283).
- D-Ribose 5-phosphate <=> 5-Phospho-alpha-D-ribose 1-diphosphate. ATP + D-Ribose 5-phosphate <=> AMP + 5-Phospho-alpha-D-ribose 1-diphosphate (R01049, EC 2.7.6.1). Catalysed by ribose-phosphate pyrophosphokinase: prsA (BLBBGE_497).
- L-Serine <=> O-Acetyl-L-serine. L-Serine + Acetyl-CoA <=> O-Acetyl-L-serine + CoA (R00586, EC 2.3.1.30). Catalysed by serine O-acetyltransferase: cysE (BLBBGE_276).
- Hydrogen sulfide + O-Acetyl-L-serine <=> Acetate + L-Cysteine. O-Acetyl-L-serine + Hydrogen sulfide <=> L-Cysteine + Acetate (R00897, EC 2.5.1.47). Catalysed by cysteine synthase: cysK (BLBBGE_277).
- 2-Phospho-D-glycerate <=> 3-Phospho-D-glycerate (R01518, EC 5.4.2.12). Catalysed by 2,3-bisphosphoglycerate-independent phosphoglycerate mutase: gpmA (BLBBGE_231).
- L-Aspartate 4-semialdehyde <=> (2S,4S)-4-Hydroxy-2,3,4,5-tetrahydrodipicolinate. L-Aspartate 4-semialdehyde + Pyruvate <=> (2S,4S)-4-Hydroxy-2,3,4,5-tetrahydrodipicolinate + H2O (R10147, EC 4.3.3.7). Catalysed by 4-hydroxy-tetrahydrodipicolinate synthase: dapA (BLBBGE_210).
- Urea <=> HCO3- + Ammonia. Urea + 2 H2O <=> HCO3- + 2 Ammonia (R13420, EC 3.5.1.5). Catalysed by urease subunit alpha: ureC (BLBBGE_503); urease subunit gamma/beta: ureAB (BLBBGE_502).
- 3'-Phosphoadenylyl sulfate <=> Adenylyl sulfate. 3'-Phosphoadenylyl sulfate + H2O <=> Adenylyl sulfate + Orthophosphate (R00508, EC 3.1.3.7). Catalysed by bifunctional oligoribonuclease and PAP phosphatase NrnA: BLBBGE_470.
- D-Fructose 1-phosphate <=> Glycerone phosphate. D-Fructose 1-phosphate <=> Glycerone phosphate + D-Glyceraldehyde (R02568, EC 4.1.2.13). Catalysed by fructose-bisphosphate aldolase, class II: fba.
- Pyridoxamine <=> Pyridoxal. Pyridoxamine + H2O + Oxygen <=> Pyridoxal + Ammonia + Hydrogen peroxide (R01710, EC 1.4.3.5). Catalysed by pyridoxamine 5'-phosphate oxidase: ppk (BLBBGE_050).
- Pyridoxine <=> Pyridoxal. Pyridoxine + Oxygen <=> Pyridoxal + Hydrogen peroxide (R01711, EC 1.4.3.5). Catalysed by pyridoxamine 5'-phosphate oxidase: ppk.
- L-Homoserine <=> O-Phospho-L-homoserine. ATP + L-Homoserine <=> ADP + O-Phospho-L-homoserine (R01771, EC 2.7.1.39). Catalysed by homoserine kinase: thrB (BLBBGE_500).
- O-Phospho-L-homoserine <=> L-Threonine. O-Phospho-L-homoserine + H2O <=> L-Threonine + Orthophosphate (R01466, EC 4.2.3.1). Catalysed by threonine synthase: thrC (BLBBGE_499).
- L-Homoserine <=> L-Aspartate 4-semialdehyde. L-Homoserine + NAD+ <=> L-Aspartate 4-semialdehyde + NADH + H+ (R01773, EC 1.1.1.3). Catalysed by bifunctional aspartokinase / homoserine dehydrogenase 1: thrA.
- L-Homoserine <=> L-Aspartate 4-semialdehyde. L-Homoserine + NADP+ <=> L-Aspartate 4-semialdehyde + NADPH + H+ (R01775, EC 1.1.1.3). Catalysed by bifunctional aspartokinase / homoserine dehydrogenase 1: thrA.
- LL-2,6-Diaminoheptanedioate <=> meso-2,6-Diaminoheptanedioate (R02735, EC 5.1.1.7). Catalysed by diaminopimelate epimerase: dapF (BLBBGE_397).
- meso-2,6-Diaminoheptanedioate <=> L-Lysine. meso-2,6-Diaminoheptanedioate <=> L-Lysine + CO2 (R00451, EC 4.1.1.20). Catalysed by diaminopimelate decarboxylase: lysA (BLBBGE_331).
- D-Allose 6-phosphate <=> D-Allulose 6-phosphate (R09030, EC 5.3.1.6). Catalysed by ribose 5-phosphate isomerase B: rpiB.
- O-Phospho-L-serine <=> 3-Phosphonooxypyruvate. O-Phospho-L-serine + 2-Oxoglutarate <=> 3-Phosphonooxypyruvate + L-Glutamate (R04173, EC 2.6.1.52). Catalysed by phosphoserine aminotransferase: serC (BLBBGE_428).
- 2,3,4,5-Tetrahydrodipicolinate <=> (2S,4S)-4-Hydroxy-2,3,4,5-tetrahydrodipicolinate. 2,3,4,5-Tetrahydrodipicolinate + NAD+ + H2O <=> (2S,4S)-4-Hydroxy-2,3,4,5-tetrahydrodipicolinate + NADH + H+ (R04198, EC 1.17.1.8). Catalysed by 4-hydroxy-tetrahydrodipicolinate reductase: dapB (BLBBGE_551).
- 2,3,4,5-Tetrahydrodipicolinate <=> (2S,4S)-4-Hydroxy-2,3,4,5-tetrahydrodipicolinate. 2,3,4,5-Tetrahydrodipicolinate + NADP+ + H2O <=> (2S,4S)-4-Hydroxy-2,3,4,5-tetrahydrodipicolinate + NADPH + H+ (R04199, EC 1.17.1.8). Catalysed by 4-hydroxy-tetrahydrodipicolinate reductase: dapB.
- 2,3,4,5-Tetrahydrodipicolinate <=> N-Succinyl-2-L-amino-6-oxoheptanedioate. Succinyl-CoA + 2,3,4,5-Tetrahydrodipicolinate + H2O <=> CoA + N-Succinyl-2-L-amino-6-oxoheptanedioate (R04365, EC 2.3.1.117). Catalysed by 2,3,4,5-tetrahydropyridine-2,6-dicarboxylate N-succinyltransferase: dapD (BLBBGE_467).
- N-Succinyl-LL-2,6-diaminoheptanedioate <=> N-Succinyl-2-L-amino-6-oxoheptanedioate. N-Succinyl-LL-2,6-diaminoheptanedioate + 2-Oxoglutarate <=> N-Succinyl-2-L-amino-6-oxoheptanedioate + L-Glutamate (R04475, EC 2.6.1.17). Catalysed by acetylornithine/N-succinyldiaminopimelate aminotransferase: argD (BLBBGE_315), BLBBGE_623.

[Modules complete in this genome]
- Pentose phosphate pathway, non-oxidative phase, fructose-6P => ribose-5P (M00007)
